Atrazine degradation in Parvularcula bermudensis (strain ATCC BAA-594 / HTCC2503 / KCTC 12087)
Subsystem of Path2Models BMID000000141572, a genome-scale metabolic model of Parvularcula bermudensis (strain ATCC BAA-594 / HTCC2503 / KCTC 12087). It holds 5 reactions and 3 genes.
The model assigns no subsystems; reactions are grouped by the KEGG pathway of their KEGG reaction, so a group may be only a fragment of its pathway. Arrows are two-way because the pipeline did not curate directions.

1. 4-(ethylamino)-2-hydroxy-6-(isopropylamino)-1,3,5-triazine ethylaminohydrolase (MNXR60338_i), EC 3.5.99.3
   H2O + 4-amino-6-chloro-1,3,5-triazin-2-ol <=> 2 H(+) + ammelide + Cl(-)  (intracellular)
   Genes: PB2503_11584
   KEGG R06966

2. Atrazine chlorohydrolase (MNXR899_i), EC 3.8.1.8
   H2O + atrazine <=> H(+) + 4-ethylamino-6-isopropylamino-1,3,5-triazin-2-ol + Cl(-)  (intracellular)
   Genes: MetaCyc_GI0G_2222_MONOMER
   KEGG R05558

3. 4-(Ethylamino)-2-hydroxy-6-(isopropylamino)-1,3,5-triazine ethylaminohydrolase (MNXR6544_i), EC 3.5.99.3
   H(+) + 4-ethylamino-6-isopropylamino-1,3,5-triazin-2-ol + H2O <=> N-isopropylammelide + ethylamine  (intracellular)
   Genes: PB2503_11584 or MetaCyc_GI0G_2222_MONOMER
   KEGG R05559

4. N-Isopropylammelide isopropylaminohydrolase (MNXR6545_i), EC 3.5.99.4
   H(+) + N-isopropylammelide + H2O <=> cyanuric acid + isopropylaminium  (intracellular)
   KEGG R05560

5. Urea amidohydrolase (MNXR5297_i), EC 3.5.1.5
   2 H(+) + urea + H2O <=> CO(2) + 2 NH4(+)  (intracellular)
   Genes: MetaCyc_GI0G_2125_MONOMER
   KEGG R00131

Genes: PB2503_11584, MetaCyc_GI0G_2222_MONOMER, MetaCyc_GI0G_2125_MONOMER